One subsystem of 1122125.13 (emmamglass/ProbioticsAndWomensHealth), a genome-scale metabolic model of Inquilinus limosus DSM 16000: 4 reactions and 7 genes.
The model file names no subsystems; reactions are grouped by the subsystem or pathway that their identifiers have in BiGG, VMH, KEGG or MetaCyc, so a group may be only a fragment of its pathway.
Identifiers like pstg:E8M01_28550 are KEGG genes, often of other species, which seem to stand in for this genome's matching genes.

1. Penicillin amidohydrolase, EC 3.5.1.11
   Penam + H2O ⇌ 6-Aminopenicillanate + Carboxylic acid  (cytosol)
   Genes: pstg:E8M01_28550 or azt:TSH58p_27480 or dex:HWD60_08070

2. N-(5-Amino-5-Carboxypentanoyl)-L-Cysteinyl-D-Valine Synthase, EC 6.3.2.26
   H2O + 3 ATP + L-Cysteine + L-Valine + L-2-Aminoadipate → 3 PPi + 3 AMP + 6 H+ + ACV  (cytosol)
   Genes: aab:A4R43_03220

3. rxn03327, EC 1.21.3.1
   ACV + O2 → 2 H2O + Isopenicillin N  (cytosol)
   Genes: sclf:BB341_07795 or psuu:Psuf_059690

4. rxn02896, EC 5.1.1.17
   Isopenicillin N ⇌ Penicillin N  (cytosol)
   Genes: bbt:BBta_3802

Genes: bbt:BBta_3802, sclf:BB341_07795, psuu:Psuf_059690, pstg:E8M01_28550, azt:TSH58p_27480, dex:HWD60_08070, aab:A4R43_03220

Subsystem: Penicillin and cephalosporin biosynthesis